One subsystem of GCA_900200035.1 (dienerlab/2026_strain_course), a genome-scale metabolic model of an organism or community that the file does not name: 27 reactions and 30 genes.

1. ATP:acetate phosphotransferase, EC 2.7.2.1
   ATP + Acetate <-> ADP + Acetylphosphate  (cytosol)
   Genes: FZTC01000020_1_153 or FZTC01000022_1_214 or FZTC01000022_1_322 or FZTC01000022_1_323 or FZTC01000023_1_41
   KEGG R00315; MetaNetX MNXR95269

2. Ethanol:NAD+ oxidoreductase, EC 1.1.1.1
   NAD + Ethanol <-> H+ + NADH + Acetaldehyde  (cytosol)
   Genes: FZTC01000006_1_37 or FZTC01000009_1_76 or FZTC01000010_1_87 or FZTC01000012_1_157 or FZTC01000014_1_18 or FZTC01000018_1_14 or FZTC01000018_1_22 or FZTC01000019_1_132 or FZTC01000019_1_240 or FZTC01000019_1_787 or FZTC01000022_1_315 or FZTC01000023_1_36
   KEGG R00754; MetaNetX MNXR95725

3. Glycerol:NAD+ oxidoreductase, EC 1.1.1.1
   NAD + Glycerol <-> H+ + NADH + D-Glyceraldehyde  (cytosol)
   Genes: FZTC01000006_1_37 or FZTC01000009_1_76 or FZTC01000010_1_87 or FZTC01000012_1_157 or FZTC01000014_1_18 or FZTC01000015_1_1 or FZTC01000015_1_780 or FZTC01000017_1_269 or FZTC01000018_1_14 or FZTC01000018_1_22 or FZTC01000019_1_132 or FZTC01000019_1_240 or FZTC01000019_1_787 or FZTC01000022_1_271 or FZTC01000022_1_315 or FZTC01000023_1_36 or FZTC01000034_1_176
   KEGG R01036; MetaNetX MNXR95709

4. ATP:propanoate phosphotransferase, EC 2.7.2.15, 2.7.2.1
   ATP + Propionate <-> ADP + Propionyl phosphate  (cytosol)
   Genes: FZTC01000020_1_153 or FZTC01000022_1_214 or FZTC01000022_1_322 or FZTC01000022_1_323 or FZTC01000023_1_41
   KEGG R01353; MetaNetX MNXR106946

5. propanoyl-CoA:phosphate propanoyltransferase, EC 2.3.1.222
   Phosphate + Propionyl-CoA <-> CoA + Propionyl phosphate  (cytosol)
   Genes: FZTC01000014_1_14 or FZTC01000022_1_215 or FZTC01000022_1_320 or FZTC01000023_1_31
   KEGG R00921; MetaNetX MNXR102416

6. ATP:butanoate 1-phosphotransferase, EC 2.7.2.7, 2.7.2.1, 2.7.2.15, 2.7.2.14
   ATP + Butyrate <-> ADP + Butanoylphosphate  (cytosol)
   Genes: FZTC01000022_1_322 or FZTC01000022_1_323
   KEGG R01688; MetaNetX MNXR107122

7. Retinol:NAD+ oxidoreductase, EC 1.1.1.1
   NAD + Retinol <-> H+ + NADH + Retinal  (cytosol)
   Genes: FZTC01000006_1_37 or FZTC01000009_1_76 or FZTC01000010_1_87 or FZTC01000012_1_157 or FZTC01000014_1_18 or FZTC01000018_1_14 or FZTC01000018_1_22 or FZTC01000019_1_132 or FZTC01000019_1_240 or FZTC01000019_1_787 or FZTC01000022_1_315 or FZTC01000023_1_36
   KEGG R02124; MetaNetX MNXR103439

8. (R)-Mevalonate:NAD+ oxidoreductase, EC 1.1.1.1
   NADH + Mevaldate -> NAD + Mevalonic acid  (cytosol)
   Genes: FZTC01000006_1_37 or FZTC01000009_1_76 or FZTC01000010_1_87 or FZTC01000012_1_157 or FZTC01000014_1_18 or FZTC01000018_1_14 or FZTC01000018_1_22 or FZTC01000019_1_132 or FZTC01000019_1_240 or FZTC01000019_1_787 or FZTC01000022_1_315 or FZTC01000023_1_36
   KEGG R02246; MetaNetX MNXR107403

9. Propane-1,2-diol hydro-lyase, EC 4.2.1.28
   1,2-Propanediol -> H2O + Propanal  (cytosol)
   Genes: FZTC01000023_1_24 and FZTC01000023_1_25 and FZTC01000023_1_26
   KEGG R02376; MetaNetX MNXR107474

10. Propane-1,3-diol:NAD+ 1-oxidoreductase, EC 1.1.1.1
   H+ + NADH + Propanal <-> NAD + Optal  (cytosol)
   Genes: FZTC01000006_1_37 or FZTC01000009_1_76 or FZTC01000010_1_87 or FZTC01000012_1_157 or FZTC01000014_1_18 or FZTC01000018_1_14 or FZTC01000018_1_22 or FZTC01000019_1_132 or FZTC01000019_1_240 or FZTC01000019_1_787 or FZTC01000022_1_315 or FZTC01000023_1_36
   KEGG R02377; MetaNetX MNXR95727

11. propanal:NAD+ oxidoreductase (CoA-acylating), EC 1.2.1.87
   NAD + CoA + Propanal <-> H+ + NADH + Propionyl-CoA  (cytosol)
   Genes: FZTC01000023_1_35
   KEGG R09097; MetaNetX MNXR101664

12. Phenylethylalcohol:NAD+ oxidoreductase, EC 1.1.1.1
   NAD + 2-phenylethanol <-> H+ + NADH + alpha-Tolualdehyde  (cytosol)
   Genes: FZTC01000006_1_37 or FZTC01000009_1_76 or FZTC01000010_1_87 or FZTC01000012_1_157 or FZTC01000014_1_18 or FZTC01000018_1_14 or FZTC01000018_1_22 or FZTC01000019_1_132 or FZTC01000019_1_240 or FZTC01000019_1_787 or FZTC01000022_1_315 or FZTC01000023_1_36
   KEGG R02611; MetaNetX MNXR95722

13. ATP:branched-chain-fatty-acid 1-phosphotransferase, EC 2.7.2.7, 2.7.2.1, 2.7.2.15, 2.7.2.14
   H+ + ATP + Isobutyrate <-> ADP + 2-Methylpropionyl phosphate  (cytosol)
   Genes: FZTC01000022_1_322 or FZTC01000022_1_323
   KEGG R04002; MetaNetX MNXR108581

14. 4-Hydroxyphenylethanol:NAD+ oxidoreductase, EC 1.1.1.1
   NAD + Tyrosol <-> H+ + NADH + 4-Hydroxyphenylacetaldehyde  (cytosol)
   Genes: FZTC01000006_1_37 or FZTC01000009_1_76 or FZTC01000010_1_87 or FZTC01000012_1_157 or FZTC01000014_1_18 or FZTC01000018_1_14 or FZTC01000018_1_22 or FZTC01000019_1_132 or FZTC01000019_1_240 or FZTC01000019_1_787 or FZTC01000022_1_315 or FZTC01000023_1_36
   KEGG R04304; MetaNetX MNXR108795

15. rxn03282, EC 1.1.1.1
   NAD + 5beta-Cholestane-3alpha,7alpha,26-triol <-> H+ + NADH + 3alpha,7alpha-Dihydroxy-5beta-cholestan-26-al  (cytosol)
   Genes: FZTC01000006_1_37 or FZTC01000009_1_76 or FZTC01000010_1_87 or FZTC01000012_1_157 or FZTC01000014_1_18 or FZTC01000018_1_14 or FZTC01000018_1_22 or FZTC01000019_1_132 or FZTC01000019_1_240 or FZTC01000019_1_787 or FZTC01000022_1_315 or FZTC01000023_1_36
   KEGG R04805; MetaNetX MNXR109129

16. 3,4-Dihydroxyphenylethyleneglycol:NAD+ oxidoreductase, EC 1.1.1.1
   NAD + 3,4-Dihydroxyphenylethyleneglycol <-> H+ + NADH + 3,4-Dihydroxymandelaldehyde  (cytosol)
   Genes: FZTC01000006_1_37 or FZTC01000009_1_76 or FZTC01000010_1_87 or FZTC01000012_1_157 or FZTC01000014_1_18 or FZTC01000018_1_14 or FZTC01000018_1_22 or FZTC01000019_1_132 or FZTC01000019_1_240 or FZTC01000019_1_787 or FZTC01000022_1_315 or FZTC01000023_1_36
   KEGG R04880; MetaNetX MNXR94833

17. 3-Methylbutanol:NAD(P) oxidoreductase, EC 1.1.1.1
   NAD + Isoamyl alcohol <-> H+ + NADH + 3-Methylbutanal  (cytosol)
   Genes: FZTC01000006_1_37 or FZTC01000009_1_76 or FZTC01000010_1_87 or FZTC01000012_1_157 or FZTC01000014_1_18 or FZTC01000018_1_14 or FZTC01000018_1_22 or FZTC01000019_1_132 or FZTC01000019_1_240 or FZTC01000019_1_787 or FZTC01000022_1_315 or FZTC01000023_1_36
   MetaNetX MNXR95720

18. 1-hydroxymethylnaphthalene:NAD+ oxidoreductase, EC 1.1.1.1
   NAD + 1-Naphthalenemethanol <-> H+ + NADH + 1-Naphthaldehyde  (cytosol)
   Genes: FZTC01000006_1_37 or FZTC01000009_1_76 or FZTC01000010_1_87 or FZTC01000012_1_157 or FZTC01000014_1_18 or FZTC01000018_1_14 or FZTC01000018_1_22 or FZTC01000019_1_132 or FZTC01000019_1_240 or FZTC01000019_1_787 or FZTC01000022_1_315 or FZTC01000023_1_36
   KEGG R06917; MetaNetX MNXR110642

19. (2-naphthyl)methanol:NAD+ oxidoreductase, EC 1.1.1.1
   NAD + (2-Naphthyl)methanol <-> H+ + NADH + 2-Naphthaldehyde  (cytosol)
   Genes: FZTC01000006_1_37 or FZTC01000009_1_76 or FZTC01000010_1_87 or FZTC01000012_1_157 or FZTC01000014_1_18 or FZTC01000018_1_14 or FZTC01000018_1_22 or FZTC01000019_1_132 or FZTC01000019_1_240 or FZTC01000019_1_787 or FZTC01000022_1_315 or FZTC01000023_1_36
   KEGG R06927; MetaNetX MNXR110652

20. Trichloroethanol:NAD+ oxidoreductase, EC 1.1.1.1
   H+ + NADH + Chloral hydrate -> H2O + NAD + Trichloroethanol  (cytosol)
   Genes: FZTC01000006_1_37 or FZTC01000009_1_76 or FZTC01000010_1_87 or FZTC01000012_1_157 or FZTC01000014_1_18 or FZTC01000018_1_14 or FZTC01000018_1_22 or FZTC01000019_1_132 or FZTC01000019_1_240 or FZTC01000019_1_787 or FZTC01000022_1_315 or FZTC01000023_1_36
   KEGG R07105; MetaNetX MNXR110813

21. alcophosphamide:NAD+ oxidoreductase, EC 1.1.1.1
   H+ + NADH + Aldophosphamide <-> NAD + Alcophosphamide  (cytosol)
   Genes: FZTC01000006_1_37 or FZTC01000009_1_76 or FZTC01000010_1_87 or FZTC01000012_1_157 or FZTC01000014_1_18 or FZTC01000018_1_14 or FZTC01000018_1_22 or FZTC01000019_1_132 or FZTC01000019_1_240 or FZTC01000019_1_787 or FZTC01000022_1_315 or FZTC01000023_1_36
   KEGG R08281; MetaNetX MNXR111836

22. 2-phenyl-1,3-propanediol monocarbamate:NAD+ oxidoreductase, EC 1.1.1.1
   NAD + 2-Phenyl-1,3-propanediol monocarbamate <-> H+ + NADH + 3-Carbamoyl-2-phenylpropionaldehyde  (cytosol)
   Genes: FZTC01000006_1_37 or FZTC01000009_1_76 or FZTC01000010_1_87 or FZTC01000012_1_157 or FZTC01000014_1_18 or FZTC01000018_1_14 or FZTC01000018_1_22 or FZTC01000019_1_132 or FZTC01000019_1_240 or FZTC01000019_1_787 or FZTC01000022_1_315 or FZTC01000023_1_36
   KEGG R08306; MetaNetX MNXR111858

23. 4-hydroxy-5-phenyltetrahydro-1,3-oxazin-2-one:NAD+ oxidoreductase, EC 1.1.1.1
   NAD + 4-Hydroxy-5-phenyltetrahydro-1,3-oxazin-2-one <-> H+ + NADH + 5-Phenyl-1,3-oxazinane-2,4-dione  (cytosol)
   Genes: FZTC01000006_1_37 or FZTC01000009_1_76 or FZTC01000010_1_87 or FZTC01000012_1_157 or FZTC01000014_1_18 or FZTC01000018_1_14 or FZTC01000018_1_22 or FZTC01000019_1_132 or FZTC01000019_1_240 or FZTC01000019_1_787 or FZTC01000022_1_315 or FZTC01000023_1_36
   KEGG R08310; MetaNetX MNXR111862

24. trans-3-Chloro-2-propene-1-ol:NAD+ oxidoreductase, EC 1.1.1.1
   NAD + trans-3-Chloro-2-propene-1-ol <-> H+ + NADH + 3-Chloroallyl aldehyde  (cytosol)
   Genes: FZTC01000006_1_37 or FZTC01000009_1_76 or FZTC01000010_1_87 or FZTC01000012_1_157 or FZTC01000014_1_18 or FZTC01000018_1_14 or FZTC01000018_1_22 or FZTC01000019_1_132 or FZTC01000019_1_240 or FZTC01000019_1_787 or FZTC01000022_1_315 or FZTC01000023_1_36
   KEGG R05233; MetaNetX MNXR109409

25. cis-3-Chloro-2-propene-1-ol:NAD+ oxidoreductase, EC 1.1.1.1
   NAD + cis-3-Chloro-2-propene-1-ol <-> H+ + NADH + cis-3-Chloroallyl aldehyde  (cytosol)
   Genes: FZTC01000006_1_37 or FZTC01000009_1_76 or FZTC01000010_1_87 or FZTC01000012_1_157 or FZTC01000014_1_18 or FZTC01000018_1_14 or FZTC01000018_1_22 or FZTC01000019_1_132 or FZTC01000019_1_240 or FZTC01000019_1_787 or FZTC01000022_1_315 or FZTC01000023_1_36
   KEGG R05234; MetaNetX MNXR109410

26. propane-1,2-diol hydro-lyase, EC 4.2.1.28
   (R)-1,2-Propanediol -> H2O + Propanal  (cytosol)
   Genes: FZTC01000023_1_24 and FZTC01000023_1_25 and FZTC01000023_1_26

27. propane-1,2-diol hydro-lyase, EC 4.2.1.28
   (2S)-propane-1,2-diol -> H2O + Propanal  (cytosol)
   Genes: FZTC01000023_1_24 and FZTC01000023_1_25 and FZTC01000023_1_26

Subsystem: (S)-propane-1,2-diol degradation